Vitamin B2 metabolism in Escherichia coli str K 12 substr DH10B
Subsystem of AGORA2 Escherichia coli str K 12 substr DH10B, a genome-scale metabolic model of Escherichia coli str K 12 substr DH10B, version 2.01. It holds 14 reactions and 12 genes.

- D-ribulose 5-phosphate(2-) => 3,4-dihydroxy-2-butanone 4-phosphate + Formate + H+ in the cytosol. 3,4-Dihydroxy-2-butanone-4-phosphate synthase (EC 4.1.99.12), encoded by 316385.7.3237_6.peg. MetaNetX MNXR26412.
- 4-(1-D-Ribitylamino)-5-aminouracil + 3,4-dihydroxy-2-butanone 4-phosphate => 6,7-Dimethyl-8-(1-D-ribityl)lumazine + 2 H2O + phosphate in the cytosol. riboflavin synthase (EC 2.5.1.9), encoded by 316385.7.374_8.peg. MetaNetX MNXR82301.
- 2 6,7-Dimethyl-8-(1-D-ribityl)lumazine => 4-(1-D-Ribitylamino)-5-aminouracil + Riboflavin in the cytosol. riboflavin synthase (EC 2.5.1.9), encoded by 316385.7.1821_10.peg. MetaNetX MNXR84099.
- ATP + Riboflavin => ADP + FMN + H+ in the cytosol. Riboflavin Kinase (EC 2.7.1.26), encoded by 316385.7.22_19_17.peg. KEGG R00549; MetaNetX MNXR103429.
- ATP + FMN + H+ => FAD + Diphosphate in the cytosol. FMN Adenylyltransferase (EC 2.7.7.2), encoded by 316385.7.22_19_17.peg. Rhea 17240; KEGG R00161; MetaNetX MNXR95501.
- FMN + H+ + NADH => Reduced FMN + NAD+ in the cytosol. FMN reductase (EC 1.5.1.29), encoded by ECDH10B_RS05165. MetaNetX MNXR69003.
- 2,5-Diamino-6-(ribosylamino)-4-(3H)-pyrimidinone 5-phosphate + H2O + H+ => 5-Amino-6-(5-phosphoribosylamino)uracil + Ammonium in the cytosol. diaminohydroxyphosphoribosylaminopryrimidine deaminase (25drapp) (EC 3.5.4.26), encoded by 316385.7.373_2_5.peg.
- 5-Amino-6-(5-phosphoribosylamino)uracil + H+ + NADPH => 5-Amino-6-(5-phosphoribitylamino)uracil + NADP+ in the cytosol. 5-amino-6-(5-phosphoribosylamino)uracil reductase (EC 1.1.1.193), encoded by 316385.7.373_2_5.peg. MetaNetX MNXR745.
- 5-Amino-6-(5-phosphoribitylamino)uracil + H2O => 4-(1-D-Ribitylamino)-5-aminouracil + phosphate in the cytosol. pyrimidine phosphatase (EC 3.1.3.-), no gene assigned. MetaNetX MNXR4352.
- 4 Fe2+ + 4 H+ + O2 => 4 Fe3+ + 2 H2O in the cytosol. Ferroxidase (EC 1.16.3.1), encoded by ECDH10B_RS04525. MetaNetX MNXR2250.
- GTP + 3 H2O => 2,5-Diamino-6-hydroxy-4-(5-phosphoribosylamino)-pyrimidine + Formate + 2 H+ + Diphosphate in the cytosol. GTP cyclohydrolase II (EC 3.5.4.25), encoded by 316385.7.1416.peg. MetaNetX MNXR2835.
- 2,5-Diamino-6-hydroxy-4-(5-phosphoribosylamino)-pyrimidine + H2O + H+ => 5-Amino-6-(5-phosphoribosylamino)uracil + Ammonium in the cytosol. diaminohydroxyphosphoribosylaminopyrimidine deaminase (EC 3.5.4.26), encoded by ECDH10B_RS01905 and ECDH10B_RS01905. MetaNetX MNXR82287.
- ATP + GTP => AMP + Guanosine 3-diphosphate 5-triphosphate + H+ in the cytosol. GTP diphosphokinase (EC 2.7.6.5), encoded by ECDH10B_RS19505. MetaNetX MNXR69192.
- H2O + NMN => phosphate + N-Ribosylnicotinamide in the cytosol. 5-Nucleotidase (dTMP) (EC 3.1.3.35, 3.1.3.5, 3.1.3.89), encoded by ECDH10B_RS02240 or ECDH10B_RS21650. MetaNetX MNXR15016.

Genes: 316385.7.373_2_5.peg, 316385.7.3237_6.peg, ECDH10B_RS01905, ECDH10B_RS04525, 316385.7.22_19_17.peg, ECDH10B_RS05165, 316385.7.1416.peg, ECDH10B_RS19505, ECDH10B_RS02240, ECDH10B_RS21650, 316385.7.374_8.peg, 316385.7.1821_10.peg